tarmod4 (hongzhonglu/AlphaGEM): Inositol phosphate metabolism (part 2 of 2)
Organism: Saccharomyces cerevisiae S288C
171 reactions and 15 genes.

90. phosphatidylinositol 4-kinase (1-18:1, 2-18:1), Golgi membrane, EC 2.7.1.67
   H+ + ATP + 1-phosphatidyl-1D-myo-inositol (1-18:1, 2-18:1) -> ADP + 1-phosphatidyl-1D-myo-inositol 4-phosphate (1-18:1, 2-18:1)  (gm)
   Genes: Q09711 and Q10366
   Evidence: PMID 22345606
   Note: model.S(1640,1527) curated (PR #222)

91. PI 4-P phosphatase (1-18:1, 2-18:1), Golgi membrane, EC 3.1.3.-
   H2O + 1-phosphatidyl-1D-myo-inositol 4-phosphate (1-18:1, 2-18:1) -> phosphate + 2 H+ + 1-phosphatidyl-1D-myo-inositol (1-18:1, 2-18:1)  (gm)
   Genes: O60162 or O14127
   Evidence: PMID 22345606
   Note: model.S(1640,1849) curated (PR #222)

92. PI 4-P phosphatase (1-16:0, 2-16:1), ER membrane, EC 3.1.3.-
   H2O + 1-phosphatidyl-1D-myo-inositol 4-phosphate (1-16:0, 2-16:1) -> 2 H+ + phosphate + 1-phosphatidyl-1D-myo-inositol (1-16:0, 2-16:1)  (erm)
   Genes: O60162 or O14127
   Evidence: PMID 22345606
   Note: model.S(1281,1834) curated (PR #222)

93. PI 4-P phosphatase (1-16:1, 2-16:1), ER membrane, EC 3.1.3.-
   H2O + 1-phosphatidyl-1D-myo-inositol 4-phosphate (1-16:1, 2-16:1) -> 2 H+ + phosphate + 1-phosphatidyl-1D-myo-inositol (1-16:1, 2-16:1)  (erm)
   Genes: O60162 or O14127
   Evidence: PMID 22345606
   Note: model.S(1281,1835) curated (PR #222)

94. PI 4-P phosphatase (1-18:0, 2-16:1), ER membrane, EC 3.1.3.-
   H2O + 1-phosphatidyl-1D-myo-inositol 4-phosphate (1-18:0, 2-16:1) -> 2 H+ + phosphate + 1-phosphatidyl-1D-myo-inositol (1-18:0, 2-16:1)  (erm)
   Genes: O60162 or O14127
   Evidence: PMID 22345606
   Note: model.S(1281,1836) curated (PR #222)

95. PI 4-P phosphatase (1-18:1, 2-16:1), ER membrane, EC 3.1.3.-
   H2O + 1-phosphatidyl-1D-myo-inositol 4-phosphate (1-18:1, 2-16:1) -> 2 H+ + phosphate + 1-phosphatidyl-1D-myo-inositol (1-18:1, 2-16:1)  (erm)
   Genes: O60162 or O14127
   Evidence: PMID 22345606
   Note: model.S(1281,1837) curated (PR #222)

96. PI 4-P phosphatase (1-16:0, 2-18:1), ER membrane, EC 3.1.3.-
   H2O + 1-phosphatidyl-1D-myo-inositol 4-phosphate (1-16:0, 2-18:1) -> 2 H+ + phosphate + 1-phosphatidyl-1D-myo-inositol (1-16:0, 2-18:1)  (erm)
   Genes: O60162 or O14127
   Evidence: PMID 22345606
   Note: model.S(1281,1838) curated (PR #222)

97. PI 4-P phosphatase (1-16:1, 2-18:1), ER membrane, EC 3.1.3.-
   H2O + 1-phosphatidyl-1D-myo-inositol 4-phosphate (1-16:1, 2-18:1) -> 2 H+ + phosphate + 1-phosphatidyl-1D-myo-inositol (1-16:1, 2-18:1)  (erm)
   Genes: O60162 or O14127
   Evidence: PMID 22345606
   Note: model.S(1281,1839) curated (PR #222)

98. PI 4-P phosphatase (1-18:0, 2-18:1), ER membrane, EC 3.1.3.-
   H2O + 1-phosphatidyl-1D-myo-inositol 4-phosphate (1-18:0, 2-18:1) -> 2 H+ + phosphate + 1-phosphatidyl-1D-myo-inositol (1-18:0, 2-18:1)  (erm)
   Genes: O60162 or O14127
   Evidence: PMID 22345606
   Note: model.S(1281,1840) curated (PR #222)

99. PI 4-P phosphatase (1-18:1, 2-18:1), ER membrane, EC 3.1.3.-
   H2O + 1-phosphatidyl-1D-myo-inositol 4-phosphate (1-18:1, 2-18:1) -> 2 H+ + phosphate + 1-phosphatidyl-1D-myo-inositol (1-18:1, 2-18:1)  (erm)
   Genes: O60162 or O14127
   Evidence: PMID 22345606
   Note: model.S(1281,1841) curated (PR #222)

100. PI 3,5-P2 phosphatase (1-16:0, 2-16:1), cell envelope, EC 3.1.3.-, 3.1.3.36
   H2O + 1-phosphatidyl-1D-myo-inositol 3,5-bisphosphate (1-16:0, 2-16:1) -> 2 H+ + 1-phosphatidyl-1D-myo-inositol 3-phosphate (1-16:0, 2-16:1) + phosphate  (ce)
   Genes: Q9USQ6 or O43001
   Evidence: PMID 22345606
   Note: model.S(600,1850) curated (PR #222)

101. PI 3-P phosphatase (1-16:0, 2-16:1), cell envelope, EC 3.1.3.-, 3.1.3.36
   H2O + 1-phosphatidyl-1D-myo-inositol 3-phosphate (1-16:0, 2-16:1) -> 2 H+ + 1-phosphatidyl-1D-myo-inositol (1-16:0, 2-16:1) + phosphate  (ce)
   Genes: Q9USQ6 or O43001
   Evidence: PMID 22345606
   Note: model.S(600,1786) curated (PR #222)

102. phosphatidylinositol 4-kinase (1-16:0, 2-16:1), cell envelope, EC 2.7.1.67
   H+ + ATP + 1-phosphatidyl-1D-myo-inositol (1-16:0, 2-16:1) -> ADP + 1-phosphatidyl-1D-myo-inositol 4-phosphate (1-16:0, 2-16:1)  (ce)
   Genes: Q9UT42
   Evidence: PMID 22345606
   Note: model.S(600,1504) curated (PR #222)

103. PI 4-P phosphatase (1-16:0, 2-16:1), cell envelope, EC 3.1.3.-, 3.1.3.36
   1-phosphatidyl-1D-myo-inositol 4-phosphate (1-16:0, 2-16:1) + H2O -> 2 H+ + 1-phosphatidyl-1D-myo-inositol (1-16:0, 2-16:1) + phosphate  (ce)
   Genes: Q9USQ6 or O43001
   Evidence: PMID 22345606
   Note: model.S(600,1818) curated (PR #222)

104. PI 3,5-P2 phosphatase (1-16:1, 2-16:1), cell envelope, EC 3.1.3.-, 3.1.3.36
   H2O + 1-phosphatidyl-1D-myo-inositol 3,5-bisphosphate (1-16:1, 2-16:1) -> 2 H+ + phosphate + 1-phosphatidyl-1D-myo-inositol 3-phosphate (1-16:1, 2-16:1)  (ce)
   Genes: Q9USQ6 or O43001
   Evidence: PMID 22345606
   Note: model.S(600,1851) curated (PR #222)

105. PI 3-P phosphatase (1-16:1, 2-16:1), cell envelope, EC 3.1.3.-, 3.1.3.36
   H2O + 1-phosphatidyl-1D-myo-inositol 3-phosphate (1-16:1, 2-16:1) -> 2 H+ + 1-phosphatidyl-1D-myo-inositol (1-16:1, 2-16:1) + phosphate  (ce)
   Genes: Q9USQ6 or O43001
   Evidence: PMID 22345606
   Note: model.S(600,1787) curated (PR #222)

106. phosphatidylinositol 4-kinase (1-16:1, 2-16:1), cell envelope, EC 2.7.1.67
   H+ + ATP + 1-phosphatidyl-1D-myo-inositol (1-16:1, 2-16:1) -> ADP + 1-phosphatidyl-1D-myo-inositol 4-phosphate (1-16:1, 2-16:1)  (ce)
   Genes: Q9UT42
   Evidence: PMID 22345606
   Note: model.S(600,1505) curated (PR #222)

107. PI 4-P phosphatase (1-16:1, 2-16:1), cell envelope, EC 3.1.3.-, 3.1.3.36
   1-phosphatidyl-1D-myo-inositol 4-phosphate (1-16:1, 2-16:1) + H2O -> 2 H+ + 1-phosphatidyl-1D-myo-inositol (1-16:1, 2-16:1) + phosphate  (ce)
   Genes: Q9USQ6 or O43001
   Evidence: PMID 22345606
   Note: model.S(600,1819) curated (PR #222)

108. PI 3,5-P2 phosphatase (1-18:0, 2-16:1), cell envelope, EC 3.1.3.-, 3.1.3.36
   H2O + 1-phosphatidyl-1D-myo-inositol 3,5-bisphosphate (1-18:0, 2-16:1) -> 2 H+ + phosphate + 1-phosphatidyl-1D-myo-inositol 3-phosphate (1-18:0, 2-16:1)  (ce)
   Genes: Q9USQ6 or O43001
   Evidence: PMID 22345606
   Note: model.S(600,1852) curated (PR #222)

109. PI 3-P phosphatase (1-18:0, 2-16:1), cell envelope, EC 3.1.3.-, 3.1.3.36
   H2O + 1-phosphatidyl-1D-myo-inositol 3-phosphate (1-18:0, 2-16:1) -> 2 H+ + 1-phosphatidyl-1D-myo-inositol (1-18:0, 2-16:1) + phosphate  (ce)
   Genes: Q9USQ6 or O43001
   Evidence: PMID 22345606
   Note: model.S(600,1788) curated (PR #222)

110. phosphatidylinositol 4-kinase (1-18:0, 2-16:1), cell envelope, EC 2.7.1.67
   H+ + ATP + 1-phosphatidyl-1D-myo-inositol (1-18:0, 2-16:1) -> ADP + 1-phosphatidyl-1D-myo-inositol 4-phosphate (1-18:0, 2-16:1)  (ce)
   Genes: Q9UT42
   Evidence: PMID 22345606
   Note: model.S(600,1506) curated (PR #222)

111. PI 4-P phosphatase (1-18:0, 2-16:1), cell envelope, EC 3.1.3.-, 3.1.3.36
   1-phosphatidyl-1D-myo-inositol 4-phosphate (1-18:0, 2-16:1) + H2O -> 2 H+ + 1-phosphatidyl-1D-myo-inositol (1-18:0, 2-16:1) + phosphate  (ce)
   Genes: Q9USQ6 or O43001
   Evidence: PMID 22345606
   Note: model.S(600,1820) curated (PR #222)

112. PI 3,5-P2 phosphatase (1-18:1, 2-16:1), cell envelope, EC 3.1.3.-, 3.1.3.36
   H2O + 1-phosphatidyl-1D-myo-inositol 3,5-bisphosphate (1-18:1, 2-16:1) -> 2 H+ + phosphate + 1-phosphatidyl-1D-myo-inositol 3-phosphate (1-18:1, 2-16:1)  (ce)
   Genes: Q9USQ6 or O43001
   Evidence: PMID 22345606
   Note: model.S(600,1853) curated (PR #222)

113. PI 3-P phosphatase (1-18:1, 2-16:1), cell envelope, EC 3.1.3.-, 3.1.3.36
   H2O + 1-phosphatidyl-1D-myo-inositol 3-phosphate (1-18:1, 2-16:1) -> 2 H+ + 1-phosphatidyl-1D-myo-inositol (1-18:1, 2-16:1) + phosphate  (ce)
   Genes: Q9USQ6 or O43001
   Evidence: PMID 22345606
   Note: model.S(600,1789) curated (PR #222)

114. phosphatidylinositol 4-kinase (1-18:1, 2-16:1), cell envelope, EC 2.7.1.67
   H+ + ATP + 1-phosphatidyl-1D-myo-inositol (1-18:1, 2-16:1) -> ADP + 1-phosphatidyl-1D-myo-inositol 4-phosphate (1-18:1, 2-16:1)  (ce)
   Genes: Q9UT42
   Evidence: PMID 22345606
   Note: model.S(600,1507) curated (PR #222)

115. PI 4-P phosphatase (1-18:1, 2-16:1), cell envelope, EC 3.1.3.-, 3.1.3.36
   1-phosphatidyl-1D-myo-inositol 4-phosphate (1-18:1, 2-16:1) + H2O -> 2 H+ + 1-phosphatidyl-1D-myo-inositol (1-18:1, 2-16:1) + phosphate  (ce)
   Genes: Q9USQ6 or O43001
   Evidence: PMID 22345606
   Note: model.S(600,1821) curated (PR #222)

116. PI 3,5-P2 phosphatase (1-16:0, 2-18:1), cell envelope, EC 3.1.3.-, 3.1.3.36
   H2O + 1-phosphatidyl-1D-myo-inositol 3,5-bisphosphate (1-16:0, 2-18:1) -> 2 H+ + phosphate + 1-phosphatidyl-1D-myo-inositol 3-phosphate (1-16:0, 2-18:1)  (ce)
   Genes: Q9USQ6 or O43001
   Evidence: PMID 22345606
   Note: model.S(600,1854) curated (PR #222)

117. PI 3-P phosphatase (1-16:0, 2-18:1), cell envelope, EC 3.1.3.-, 3.1.3.36
   H2O + 1-phosphatidyl-1D-myo-inositol 3-phosphate (1-16:0, 2-18:1) -> 2 H+ + 1-phosphatidyl-1D-myo-inositol (1-16:0, 2-18:1) + phosphate  (ce)
   Genes: Q9USQ6 or O43001
   Evidence: PMID 22345606
   Note: model.S(600,1790) curated (PR #222)

118. phosphatidylinositol 4-kinase (1-16:0, 2-18:1), cell envelope, EC 2.7.1.67
   H+ + ATP + 1-phosphatidyl-1D-myo-inositol (1-16:0, 2-18:1) -> ADP + 1-phosphatidyl-1D-myo-inositol 4-phosphate (1-16:0, 2-18:1)  (ce)
   Genes: Q9UT42
   Evidence: PMID 22345606
   Note: model.S(600,1508) curated (PR #222)

119. PI 4-P phosphatase (1-16:0, 2-18:1), cell envelope, EC 3.1.3.-, 3.1.3.36
   1-phosphatidyl-1D-myo-inositol 4-phosphate (1-16:0, 2-18:1) + H2O -> 2 H+ + 1-phosphatidyl-1D-myo-inositol (1-16:0, 2-18:1) + phosphate  (ce)
   Genes: Q9USQ6 or O43001
   Evidence: PMID 22345606
   Note: model.S(600,1822) curated (PR #222)

120. PI 3,5-P2 phosphatase (1-16:1, 2-18:1), cell envelope, EC 3.1.3.-, 3.1.3.36
   H2O + 1-phosphatidyl-1D-myo-inositol 3,5-bisphosphate (1-16:1, 2-18:1) -> 2 H+ + phosphate + 1-phosphatidyl-1D-myo-inositol 3-phosphate (1-16:1, 2-18:1)  (ce)
   Genes: Q9USQ6 or O43001
   Evidence: PMID 22345606
   Note: model.S(600,1855) curated (PR #222)

121. PI 3-P phosphatase (1-16:1, 2-18:1), cell envelope, EC 3.1.3.-, 3.1.3.36
   H2O + 1-phosphatidyl-1D-myo-inositol 3-phosphate (1-16:1, 2-18:1) -> 2 H+ + 1-phosphatidyl-1D-myo-inositol (1-16:1, 2-18:1) + phosphate  (ce)
   Genes: Q9USQ6 or O43001
   Evidence: PMID 22345606
   Note: model.S(600,1791) curated (PR #222)

122. phosphatidylinositol 4-kinase (1-16:1, 2-18:1), cell envelope, EC 2.7.1.67
   H+ + ATP + 1-phosphatidyl-1D-myo-inositol (1-16:1, 2-18:1) -> ADP + 1-phosphatidyl-1D-myo-inositol 4-phosphate (1-16:1, 2-18:1)  (ce)
   Genes: Q9UT42
   Evidence: PMID 22345606
   Note: model.S(600,1509) curated (PR #222)

123. PI 4-P phosphatase (1-16:1, 2-18:1), cell envelope, EC 3.1.3.-, 3.1.3.36
   1-phosphatidyl-1D-myo-inositol 4-phosphate (1-16:1, 2-18:1) + H2O -> 2 H+ + 1-phosphatidyl-1D-myo-inositol (1-16:1, 2-18:1) + phosphate  (ce)
   Genes: Q9USQ6 or O43001
   Evidence: PMID 22345606
   Note: model.S(600,1823) curated (PR #222)

124. PI 3,5-P2 phosphatase (1-18:0, 2-18:1), cell envelope, EC 3.1.3.-, 3.1.3.36
   H2O + 1-phosphatidyl-1D-myo-inositol 3,5-bisphosphate (1-18:0, 2-18:1) -> 2 H+ + phosphate + 1-phosphatidyl-1D-myo-inositol 3-phosphate (1-18:0, 2-18:1)  (ce)
   Genes: Q9USQ6 or O43001
   Evidence: PMID 22345606
   Note: model.S(600,1856) curated (PR #222)

125. PI 3-P phosphatase (1-18:0, 2-18:1), cell envelope, EC 3.1.3.-, 3.1.3.36
   H2O + 1-phosphatidyl-1D-myo-inositol 3-phosphate (1-18:0, 2-18:1) -> 2 H+ + 1-phosphatidyl-1D-myo-inositol (1-18:0, 2-18:1) + phosphate  (ce)
   Genes: Q9USQ6 or O43001
   Evidence: PMID 22345606
   Note: model.S(600,1792) curated (PR #222)

126. phosphatidylinositol 4-kinase (1-18:0, 2-18:1), cell envelope, EC 2.7.1.67
   H+ + ATP + 1-phosphatidyl-1D-myo-inositol (1-18:0, 2-18:1) -> ADP + 1-phosphatidyl-1D-myo-inositol 4-phosphate (1-18:0, 2-18:1)  (ce)
   Genes: Q9UT42
   Evidence: PMID 22345606
   Note: model.S(600,1510) curated (PR #222)

127. PI 4-P phosphatase (1-18:0, 2-18:1), cell envelope, EC 3.1.3.-, 3.1.3.36
   1-phosphatidyl-1D-myo-inositol 4-phosphate (1-18:0, 2-18:1) + H2O -> 2 H+ + 1-phosphatidyl-1D-myo-inositol (1-18:0, 2-18:1) + phosphate  (ce)
   Genes: Q9USQ6 or O43001
   Evidence: PMID 22345606
   Note: model.S(600,1824) curated (PR #222)

128. PI 3,5-P2 phosphatase (1-18:1, 2-18:1), cell envelope, EC 3.1.3.-, 3.1.3.36
   H2O + 1-phosphatidyl-1D-myo-inositol 3,5-bisphosphate (1-18:1, 2-18:1) -> 2 H+ + phosphate + 1-phosphatidyl-1D-myo-inositol 3-phosphate (1-18:1, 2-18:1)  (ce)
   Genes: Q9USQ6 or O43001
   Evidence: PMID 22345606
   Note: model.S(600,1857) curated (PR #222)

129. PI 3-P phosphatase (1-18:1, 2-18:1), cell envelope, EC 3.1.3.-, 3.1.3.36
   H2O + 1-phosphatidyl-1D-myo-inositol 3-phosphate (1-18:1, 2-18:1) -> 2 H+ + 1-phosphatidyl-1D-myo-inositol (1-18:1, 2-18:1) + phosphate  (ce)
   Genes: Q9USQ6 or O43001
   Evidence: PMID 22345606
   Note: model.S(600,1793) curated (PR #222)

130. phosphatidylinositol 4-kinase (1-18:1, 2-18:1), cell envelope, EC 2.7.1.67
   H+ + ATP + 1-phosphatidyl-1D-myo-inositol (1-18:1, 2-18:1) -> ADP + 1-phosphatidyl-1D-myo-inositol 4-phosphate (1-18:1, 2-18:1)  (ce)
   Genes: Q9UT42
   Evidence: PMID 22345606
   Note: model.S(600,1511) curated (PR #222)

131. PI 4-P phosphatase (1-18:1, 2-18:1), cell envelope, EC 3.1.3.-, 3.1.3.36
   1-phosphatidyl-1D-myo-inositol 4-phosphate (1-18:1, 2-18:1) + H2O -> 2 H+ + 1-phosphatidyl-1D-myo-inositol (1-18:1, 2-18:1) + phosphate  (ce)
   Genes: Q9USQ6 or O43001
   Evidence: PMID 22345606
   Note: model.S(600,1825) curated (PR #222)

132. PI 3,5-P2 phosphatase (1-16:0, 2-16:1), cytoplasm, EC 3.1.3.-, 3.1.3.36
   H2O + 1-phosphatidyl-1D-myo-inositol 3,5-bisphosphate (1-16:0, 2-16:1) -> 2 H+ + phosphate + 1-phosphatidyl-1D-myo-inositol 3-phosphate (1-16:0, 2-16:1)  (cytosol)
   Genes: Q9USQ6 or O43001
   Evidence: PMID 22345606
   Note: model.S(601,1858) curated (PR #222)

133. PI 3-P phosphatase (1-16:0, 2-16:1), cytoplasm, EC 3.1.3.-, 3.1.3.36, 3.1.3.64
   H2O + 1-phosphatidyl-1D-myo-inositol 3-phosphate (1-16:0, 2-16:1) -> 2 H+ + phosphate + 1-phosphatidyl-1D-myo-inositol (1-16:0, 2-16:1)  (cytosol)
   Genes: O13819 or Q9USQ6 or O43001
   Evidence: PMID 22345606
   Note: model.S(601,1794) curated (PR #222)

134. PI 3,5-P2 phosphatase (1-16:1, 2-16:1), cytoplasm, EC 3.1.3.-, 3.1.3.36
   H2O + 1-phosphatidyl-1D-myo-inositol 3,5-bisphosphate (1-16:1, 2-16:1) -> 2 H+ + phosphate + 1-phosphatidyl-1D-myo-inositol 3-phosphate (1-16:1, 2-16:1)  (cytosol)
   Genes: Q9USQ6 or O43001
   Evidence: PMID 22345606
   Note: model.S(601,1859) curated (PR #222)

135. PI 3-P phosphatase (1-16:1, 2-16:1), cytoplasm, EC 3.1.3.-, 3.1.3.36, 3.1.3.64
   H2O + 1-phosphatidyl-1D-myo-inositol 3-phosphate (1-16:1, 2-16:1) -> 2 H+ + phosphate + 1-phosphatidyl-1D-myo-inositol (1-16:1, 2-16:1)  (cytosol)
   Genes: O13819 or Q9USQ6 or O43001
   Evidence: PMID 22345606
   Note: model.S(601,1795) curated (PR #222)

136. PI 3,5-P2 phosphatase (1-18:0, 2-16:1), cytoplasm, EC 3.1.3.-, 3.1.3.36
   H2O + 1-phosphatidyl-1D-myo-inositol 3,5-bisphosphate (1-18:0, 2-16:1) -> 2 H+ + phosphate + 1-phosphatidyl-1D-myo-inositol 3-phosphate (1-18:0, 2-16:1)  (cytosol)
   Genes: Q9USQ6 or O43001
   Evidence: PMID 22345606
   Note: model.S(601,1860) curated (PR #222)

137. PI 3-P phosphatase (1-18:0, 2-16:1), cytoplasm, EC 3.1.3.-, 3.1.3.36, 3.1.3.64
   H2O + 1-phosphatidyl-1D-myo-inositol 3-phosphate (1-18:0, 2-16:1) -> 2 H+ + phosphate + 1-phosphatidyl-1D-myo-inositol (1-18:0, 2-16:1)  (cytosol)
   Genes: O13819 or Q9USQ6 or O43001
   Evidence: PMID 22345606
   Note: model.S(601,1796) curated (PR #222)

138. PI 3,5-P2 phosphatase (1-18:1, 2-16:1), cytoplasm, EC 3.1.3.-, 3.1.3.36
   H2O + 1-phosphatidyl-1D-myo-inositol 3,5-bisphosphate (1-18:1, 2-16:1) -> 2 H+ + phosphate + 1-phosphatidyl-1D-myo-inositol 3-phosphate (1-18:1, 2-16:1)  (cytosol)
   Genes: Q9USQ6 or O43001
   Evidence: PMID 22345606
   Note: model.S(601,1861) curated (PR #222)

139. PI 3-P phosphatase (1-18:1, 2-16:1), cytoplasm, EC 3.1.3.-, 3.1.3.36, 3.1.3.64
   H2O + 1-phosphatidyl-1D-myo-inositol 3-phosphate (1-18:1, 2-16:1) -> 2 H+ + phosphate + 1-phosphatidyl-1D-myo-inositol (1-18:1, 2-16:1)  (cytosol)
   Genes: O13819 or Q9USQ6 or O43001
   Evidence: PMID 22345606
   Note: model.S(601,1797) curated (PR #222)

140. PI 3,5-P2 phosphatase (1-16:0, 2-18:1), cytoplasm, EC 3.1.3.-, 3.1.3.36
   H2O + 1-phosphatidyl-1D-myo-inositol 3,5-bisphosphate (1-16:0, 2-18:1) -> 2 H+ + phosphate + 1-phosphatidyl-1D-myo-inositol 3-phosphate (1-16:0, 2-18:1)  (cytosol)
   Genes: Q9USQ6 or O43001
   Evidence: PMID 22345606
   Note: model.S(601,1862) curated (PR #222)

141. PI 3-P phosphatase (1-16:0, 2-18:1), cytoplasm, EC 3.1.3.-, 3.1.3.36, 3.1.3.64
   H2O + 1-phosphatidyl-1D-myo-inositol 3-phosphate (1-16:0, 2-18:1) -> 2 H+ + phosphate + 1-phosphatidyl-1D-myo-inositol (1-16:0, 2-18:1)  (cytosol)
   Genes: O13819 or Q9USQ6 or O43001
   Evidence: PMID 22345606
   Note: model.S(601,1798) curated (PR #222)

142. PI 3,5-P2 phosphatase (1-16:1, 2-18:1), cytoplasm, EC 3.1.3.-, 3.1.3.36
   H2O + 1-phosphatidyl-1D-myo-inositol 3,5-bisphosphate (1-16:1, 2-18:1) -> 2 H+ + phosphate + 1-phosphatidyl-1D-myo-inositol 3-phosphate (1-16:1, 2-18:1)  (cytosol)
   Genes: Q9USQ6 or O43001
   Evidence: PMID 22345606
   Note: model.S(601,1863) curated (PR #222)

143. PI 3-P phosphatase (1-16:1, 2-18:1), cytoplasm, EC 3.1.3.-, 3.1.3.36, 3.1.3.64
   H2O + 1-phosphatidyl-1D-myo-inositol 3-phosphate (1-16:1, 2-18:1) -> 2 H+ + phosphate + 1-phosphatidyl-1D-myo-inositol (1-16:1, 2-18:1)  (cytosol)
   Genes: O13819 or Q9USQ6 or O43001
   Evidence: PMID 22345606
   Note: model.S(601,1799) curated (PR #222)

144. PI 3,5-P2 phosphatase (1-18:0, 2-18:1), cytoplasm, EC 3.1.3.-, 3.1.3.36
   H2O + 1-phosphatidyl-1D-myo-inositol 3,5-bisphosphate (1-18:0, 2-18:1) -> 2 H+ + phosphate + 1-phosphatidyl-1D-myo-inositol 3-phosphate (1-18:0, 2-18:1)  (cytosol)
   Genes: Q9USQ6 or O43001
   Evidence: PMID 22345606
   Note: model.S(601,1864) curated (PR #222)

145. PI 3-P phosphatase (1-18:0, 2-18:1), cytoplasm, EC 3.1.3.-, 3.1.3.36, 3.1.3.64
   H2O + 1-phosphatidyl-1D-myo-inositol 3-phosphate (1-18:0, 2-18:1) -> 2 H+ + phosphate + 1-phosphatidyl-1D-myo-inositol (1-18:0, 2-18:1)  (cytosol)
   Genes: O13819 or Q9USQ6 or O43001
   Evidence: PMID 22345606
   Note: model.S(601,1800) curated (PR #222)

146. PI 3,5-P2 phosphatase (1-18:1, 2-18:1), cytoplasm, EC 3.1.3.-, 3.1.3.36
   H2O + 1-phosphatidyl-1D-myo-inositol 3,5-bisphosphate (1-18:1, 2-18:1) -> 2 H+ + phosphate + 1-phosphatidyl-1D-myo-inositol 3-phosphate (1-18:1, 2-18:1)  (cytosol)
   Genes: Q9USQ6 or O43001
   Evidence: PMID 22345606
   Note: model.S(601,1865) curated (PR #222)

147. PI 3-P phosphatase (1-18:1, 2-18:1), cytoplasm, EC 3.1.3.-, 3.1.3.36, 3.1.3.64
   H2O + 1-phosphatidyl-1D-myo-inositol 3-phosphate (1-18:1, 2-18:1) -> 2 H+ + phosphate + 1-phosphatidyl-1D-myo-inositol (1-18:1, 2-18:1)  (cytosol)
   Genes: O13819 or Q9USQ6 or O43001
   Evidence: PMID 22345606
   Note: model.S(601,1801) curated (PR #222)

148. PI 4,5-P2 phosphatase (1-16:0, 2-16:1), cell envelope, EC 3.1.3.-, 3.1.3.36
   1-phosphatidyl-1D-myo-inositol 4,5-bisphosphate (1-16:0, 2-16:1) + H2O -> 2 H+ + 1-phosphatidyl-1D-myo-inositol 4-phosphate (1-16:0, 2-16:1) + phosphate  (ce)
   Genes: Q9USQ6 or O43001
   Evidence: PMID 22345606
   Note: model.S(600,1866) curated (PR #222)

149. PI 4,5-P2 phosphatase (1-16:1, 2-16:1), cell envelope, EC 3.1.3.-, 3.1.3.36
   1-phosphatidyl-1D-myo-inositol 4,5-bisphosphate (1-16:1, 2-16:1) + H2O -> 2 H+ + 1-phosphatidyl-1D-myo-inositol 4-phosphate (1-16:1, 2-16:1) + phosphate  (ce)
   Genes: Q9USQ6 or O43001
   Evidence: PMID 22345606
   Note: model.S(600,1867) curated (PR #222)

150. PI 4,5-P2 phosphatase (1-18:0, 2-16:1), cell envelope, EC 3.1.3.-, 3.1.3.36
   1-phosphatidyl-1D-myo-inositol 4,5-bisphosphate (1-18:0, 2-16:1) + H2O -> 2 H+ + 1-phosphatidyl-1D-myo-inositol 4-phosphate (1-18:0, 2-16:1) + phosphate  (ce)
   Genes: Q9USQ6 or O43001
   Evidence: PMID 22345606
   Note: model.S(600,1868) curated (PR #222)

151. PI 4,5-P2 phosphatase (1-18:1, 2-16:1), cell envelope, EC 3.1.3.-, 3.1.3.36
   1-phosphatidyl-1D-myo-inositol 4,5-bisphosphate (1-18:1, 2-16:1) + H2O -> 2 H+ + 1-phosphatidyl-1D-myo-inositol 4-phosphate (1-18:1, 2-16:1) + phosphate  (ce)
   Genes: Q9USQ6 or O43001
   Evidence: PMID 22345606
   Note: model.S(600,1869) curated (PR #222)

152. PI 4,5-P2 phosphatase (1-16:0, 2-18:1), cell envelope, EC 3.1.3.-, 3.1.3.36
   1-phosphatidyl-1D-myo-inositol 4,5-bisphosphate (1-16:0, 2-18:1) + H2O -> 2 H+ + 1-phosphatidyl-1D-myo-inositol 4-phosphate (1-16:0, 2-18:1) + phosphate  (ce)
   Genes: Q9USQ6 or O43001
   Evidence: PMID 22345606
   Note: model.S(600,1870) curated (PR #222)

153. PI 4,5-P2 phosphatase (1-16:1, 2-18:1), cell envelope, EC 3.1.3.-, 3.1.3.36
   1-phosphatidyl-1D-myo-inositol 4,5-bisphosphate (1-16:1, 2-18:1) + H2O -> 2 H+ + 1-phosphatidyl-1D-myo-inositol 4-phosphate (1-16:1, 2-18:1) + phosphate  (ce)
   Genes: Q9USQ6 or O43001
   Evidence: PMID 22345606
   Note: model.S(600,1871) curated (PR #222)

154. PI 4,5-P2 phosphatase (1-18:0, 2-18:1), cell envelope, EC 3.1.3.-, 3.1.3.36
   1-phosphatidyl-1D-myo-inositol 4,5-bisphosphate (1-18:0, 2-18:1) + H2O -> 2 H+ + 1-phosphatidyl-1D-myo-inositol 4-phosphate (1-18:0, 2-18:1) + phosphate  (ce)
   Genes: Q9USQ6 or O43001
   Evidence: PMID 22345606
   Note: model.S(600,1872) curated (PR #222)

155. PI 4,5-P2 phosphatase (1-18:1, 2-18:1), cell envelope, EC 3.1.3.-, 3.1.3.36
   1-phosphatidyl-1D-myo-inositol 4,5-bisphosphate (1-18:1, 2-18:1) + H2O -> 2 H+ + 1-phosphatidyl-1D-myo-inositol 4-phosphate (1-18:1, 2-18:1) + phosphate  (ce)
   Genes: Q9USQ6 or O43001
   Evidence: PMID 22345606
   Note: model.S(600,1873) curated (PR #222)

156. PI 4,5-P2 phosphatase (1-16:0, 2-16:1), cytoplasm, EC 3.1.3.-, 3.1.3.36
   H2O + 1-phosphatidyl-1D-myo-inositol 4,5-bisphosphate (1-16:0, 2-16:1) -> 2 H+ + phosphate + 1-phosphatidyl-1D-myo-inositol 4-phosphate (1-16:0, 2-16:1)  (cytosol)
   Genes: Q9USQ6 or O43001
   Evidence: PMID 22345606
   Note: model.S(601,1874) curated (PR #222)

157. PI 4-P phosphatase (1-16:0, 2-16:1), cytoplasm, EC 3.1.3.-, 3.1.3.36
   H2O + 1-phosphatidyl-1D-myo-inositol 4-phosphate (1-16:0, 2-16:1) -> 2 H+ + phosphate + 1-phosphatidyl-1D-myo-inositol (1-16:0, 2-16:1)  (cytosol)
   Genes: Q9USQ6 or O43001
   Evidence: PMID 22345606
   Note: model.S(601,1826) curated (PR #222)

158. PI 4,5-P2 phosphatase (1-16:1, 2-16:1), cytoplasm, EC 3.1.3.-, 3.1.3.36
   H2O + 1-phosphatidyl-1D-myo-inositol 4,5-bisphosphate (1-16:1, 2-16:1) -> 2 H+ + phosphate + 1-phosphatidyl-1D-myo-inositol 4-phosphate (1-16:1, 2-16:1)  (cytosol)
   Genes: Q9USQ6 or O43001
   Evidence: PMID 22345606
   Note: model.S(601,1875) curated (PR #222)

159. PI 4-P phosphatase (1-16:1, 2-16:1), cytoplasm, EC 3.1.3.-, 3.1.3.36
   H2O + 1-phosphatidyl-1D-myo-inositol 4-phosphate (1-16:1, 2-16:1) -> 2 H+ + phosphate + 1-phosphatidyl-1D-myo-inositol (1-16:1, 2-16:1)  (cytosol)
   Genes: Q9USQ6 or O43001
   Evidence: PMID 22345606
   Note: model.S(601,1827) curated (PR #222)

160. PI 4,5-P2 phosphatase (1-18:0, 2-16:1), cytoplasm, EC 3.1.3.-, 3.1.3.36
   H2O + 1-phosphatidyl-1D-myo-inositol 4,5-bisphosphate (1-18:0, 2-16:1) -> 2 H+ + phosphate + 1-phosphatidyl-1D-myo-inositol 4-phosphate (1-18:0, 2-16:1)  (cytosol)
   Genes: Q9USQ6 or O43001
   Evidence: PMID 22345606
   Note: model.S(601,1876) curated (PR #222)

161. PI 4-P phosphatase (1-18:0, 2-16:1), cytoplasm, EC 3.1.3.-, 3.1.3.36
   H2O + 1-phosphatidyl-1D-myo-inositol 4-phosphate (1-18:0, 2-16:1) -> 2 H+ + phosphate + 1-phosphatidyl-1D-myo-inositol (1-18:0, 2-16:1)  (cytosol)
   Genes: Q9USQ6 or O43001
   Evidence: PMID 22345606
   Note: model.S(601,1828) curated (PR #222)

162. PI 4,5-P2 phosphatase (1-18:1, 2-16:1), cytoplasm, EC 3.1.3.-, 3.1.3.36
   H2O + 1-phosphatidyl-1D-myo-inositol 4,5-bisphosphate (1-18:1, 2-16:1) -> 2 H+ + phosphate + 1-phosphatidyl-1D-myo-inositol 4-phosphate (1-18:1, 2-16:1)  (cytosol)
   Genes: Q9USQ6 or O43001
   Evidence: PMID 22345606
   Note: model.S(601,1877) curated (PR #222)

163. PI 4-P phosphatase (1-18:1, 2-16:1), cytoplasm, EC 3.1.3.-, 3.1.3.36
   H2O + 1-phosphatidyl-1D-myo-inositol 4-phosphate (1-18:1, 2-16:1) -> 2 H+ + phosphate + 1-phosphatidyl-1D-myo-inositol (1-18:1, 2-16:1)  (cytosol)
   Genes: Q9USQ6 or O43001
   Evidence: PMID 22345606
   Note: model.S(601,1829) curated (PR #222)

164. PI 4,5-P2 phosphatase (1-16:0, 2-18:1), cytoplasm, EC 3.1.3.-, 3.1.3.36
   H2O + 1-phosphatidyl-1D-myo-inositol 4,5-bisphosphate (1-16:0, 2-18:1) -> 2 H+ + phosphate + 1-phosphatidyl-1D-myo-inositol 4-phosphate (1-16:0, 2-18:1)  (cytosol)
   Genes: Q9USQ6 or O43001
   Evidence: PMID 22345606
   Note: model.S(601,1878) curated (PR #222)

165. PI 4-P phosphatase (1-16:0, 2-18:1), cytoplasm, EC 3.1.3.-, 3.1.3.36
   H2O + 1-phosphatidyl-1D-myo-inositol 4-phosphate (1-16:0, 2-18:1) -> 2 H+ + phosphate + 1-phosphatidyl-1D-myo-inositol (1-16:0, 2-18:1)  (cytosol)
   Genes: Q9USQ6 or O43001
   Evidence: PMID 22345606
   Note: model.S(601,1830) curated (PR #222)

166. PI 4,5-P2 phosphatase (1-16:1, 2-18:1), cytoplasm, EC 3.1.3.-, 3.1.3.36
   H2O + 1-phosphatidyl-1D-myo-inositol 4,5-bisphosphate (1-16:1, 2-18:1) -> 2 H+ + phosphate + 1-phosphatidyl-1D-myo-inositol 4-phosphate (1-16:1, 2-18:1)  (cytosol)
   Genes: Q9USQ6 or O43001
   Evidence: PMID 22345606
   Note: model.S(601,1879) curated (PR #222)

167. PI 4-P phosphatase (1-16:1, 2-18:1), cytoplasm, EC 3.1.3.-, 3.1.3.36
   H2O + 1-phosphatidyl-1D-myo-inositol 4-phosphate (1-16:1, 2-18:1) -> 2 H+ + phosphate + 1-phosphatidyl-1D-myo-inositol (1-16:1, 2-18:1)  (cytosol)
   Genes: Q9USQ6 or O43001
   Evidence: PMID 22345606
   Note: model.S(601,1831) curated (PR #222)

168. PI 4,5-P2 phosphatase (1-18:0, 2-18:1), cytoplasm, EC 3.1.3.-, 3.1.3.36
   H2O + 1-phosphatidyl-1D-myo-inositol 4,5-bisphosphate (1-18:0, 2-18:1) -> 2 H+ + phosphate + 1-phosphatidyl-1D-myo-inositol 4-phosphate (1-18:0, 2-18:1)  (cytosol)
   Genes: Q9USQ6 or O43001
   Evidence: PMID 22345606
   Note: model.S(601,1880) curated (PR #222)

169. PI 4-P phosphatase (1-18:0, 2-18:1), cytoplasm, EC 3.1.3.-, 3.1.3.36
   H2O + 1-phosphatidyl-1D-myo-inositol 4-phosphate (1-18:0, 2-18:1) -> 2 H+ + phosphate + 1-phosphatidyl-1D-myo-inositol (1-18:0, 2-18:1)  (cytosol)
   Genes: Q9USQ6 or O43001
   Evidence: PMID 22345606
   Note: model.S(601,1832) curated (PR #222)

170. PI 4,5-P2 phosphatase (1-18:1, 2-18:1), cytoplasm, EC 3.1.3.-, 3.1.3.36
   H2O + 1-phosphatidyl-1D-myo-inositol 4,5-bisphosphate (1-18:1, 2-18:1) -> 2 H+ + phosphate + 1-phosphatidyl-1D-myo-inositol 4-phosphate (1-18:1, 2-18:1)  (cytosol)
   Genes: Q9USQ6 or O43001
   Evidence: PMID 22345606
   Note: model.S(601,1881) curated (PR #222)

171. PI 4-P phosphatase (1-18:1, 2-18:1), cytoplasm, EC 3.1.3.-, 3.1.3.36
   H2O + 1-phosphatidyl-1D-myo-inositol 4-phosphate (1-18:1, 2-18:1) -> 2 H+ + phosphate + 1-phosphatidyl-1D-myo-inositol (1-18:1, 2-18:1)  (cytosol)
   Genes: Q9USQ6 or O43001
   Evidence: PMID 22345606
   Note: model.S(601,1833) curated (PR #222)